1235997.0 (lanl/friendlyNets): Thiamine metabolism
Organism: Hydrobacter penzbergensis
7 reactions and 5 genes.
The model file names no subsystems; reactions are grouped by the subsystem or pathway that their identifiers have in BiGG, VMH, KEGG or MetaCyc, so a group may be only a fragment of its pathway.

1. ATP:4-amino-5-hydroxymethyl-2-methylpyrimidine 5-phosphotransferase, EC 2.7.1.49
   Toxopyrimidine + ATP → 4-Amino-5-phosphomethyl-2-methylpyrimidine + ADP + H+  (cytosol)
   Genes: SDX17173.1

2. ATP:4-amino-2-methyl-5-phosphomethylpyrimidine phosphotransferase, EC 2.7.4.7
   ATP + H+ + 4-Amino-5-phosphomethyl-2-methylpyrimidine → ADP + 4-Amino-2-methyl-5-diphosphomethylpyrimidine  (cytosol)
   Genes: SDX17173.1

3. 2-methyl-4-amino-5-hydroxymethylpyrimidine-diphosphate:4-methyl-5-(2-phosphoethyl)-thiazole 2-methyl-4-aminopyridine-5-methenyltransferase, EC 2.5.1.3
   4-Methyl-5--2-phosphoethyl-thiazole + 4-Amino-2-methyl-5-diphosphomethylpyrimidine → Thiamine phosphate + PPi  (cytosol)
   Genes: SDX17207.1

4. ATP:thiamin-phosphate phosphotransferase, EC 2.7.4.16
   ATP + H+ + Thiamine phosphate → ADP + TPP  (cytosol)
   Genes: SDX35495.1

5. thiamine-phosphate diphosphorylase, EC 2.5.1.3
   2-(2-Carboxy-4-methylthiazol-5-yl)ethyl phosphate + 2 H+ + 4-Amino-2-methyl-5-diphosphomethylpyrimidine → CO2 + PPi + Thiamine phosphate  (cytosol)
   Genes: SDX17207.1

6. thiC (gene name), EC 4.1.99.17
   S-Adenosyl-L-methionine + AIR ⇌ CO + Formate + L-Methionine + H+ + 4-Amino-5-phosphomethyl-2-methylpyrimidine + 5'-Deoxyadenosine  (cytosol)
   Genes: SDX17138.1

7. 1-Deoxy-D-xylulose-5-phosphate pyruvate-lyase (carboxylating), EC 2.2.1.7
   Pyruvate + H+ + Glyceraldehyde3-phosphate → CO2 + 1-deoxy-D-xylulose5-phosphate  (cytosol)
   Genes: SDW36420.1

Genes: SDX17207.1, SDX17173.1, SDW36420.1, SDX35495.1, SDX17138.1